blankName (QuantitativeBiology/ai-hackathon-humangem): Isolated
Organism: Homo sapiens
158 reactions and 524 genes.

1. cocaine benzoylhydrolase (MAR08643), EC 3.1.1.1, 3.1.1.84, 3.1.1.56
   cocaine + H2O → benzoate + ecgonine-methyl ester + H+  (cytosol)
   Genes: CES5A or CES3 or CES2 or CES1

2. cocaine benzoylhydrolase (MAR08645), EC 3.1.1.84
   cocaine + H2O → benzoate + ecgonine-methyl ester + H+  (endoplasmic reticulum)
   Genes: CES2

3. MAR08648, EC 3.1.1.3
   ecgonine-methyl ester + H2O → ecgonine + H+ + methanol  (endoplasmic reticulum)
   Genes: AADAC

4. MAR01404
   8-peroxy-docosahexaenoate + H+ ⇌ DHA + O2-  (cytosol)
   Evidence: PMID 10694406

5. MAR01403
   7-peroxy-docosahexaenoate + H+ ⇌ DHA + O2-  (cytosol)
   Evidence: PMID 10694406

6. MAR01405
   DHA + O2- → 10-peroxy-docosahexaenoate + H+  (cytosol)
   Evidence: PMID 10694406

7. MAR01415
   10-peroxy-docosahexaenoate + ascorbate + O2 → 14-hydroperoxy-H4-neuroprostane + monodehydroascorbate  (cytosol)
   Evidence: PMID 12088281, 10694406

8. MAR01428
   14-hydroperoxy-H4-neuroprostane + ascorbate ⇌ 14-hydroxy-E4-neuroprostane + dehydroascorbic acid + H2O  (cytosol)
   Evidence: PMID 12088281, 10694406

9. MAR01420
   7-hydroperoxy-H4-neuroprostane + ascorbate ⇌ 7-hydroxy-E4-neuroprostane + dehydroascorbic acid + H2O  (cytosol)
   Evidence: PMID 10694406, 12088281, 10694406, 12088281

10. MAR01421
   7-hydroperoxy-H4-neuroprostane + ascorbate ⇌ 7-hydroxy-D4-neuroprostane + dehydroascorbic acid + H2O  (cytosol)
   Evidence: PMID 12088281, 10694406

11. MAR01422
   10-hydroperoxy-H4-neuroprostane + ascorbate ⇌ 10-hydroxy-E4-neuroprostane + dehydroascorbic acid + H2O  (cytosol)
   Evidence: PMID 12088281, 10694406

12. MAR01423
   10-hydroperoxy-H4-neuroprostane + ascorbate ⇌ 10-hydroxy-D4-neuroprostane + dehydroascorbic acid + H2O  (cytosol)
   Evidence: PMID 12088281, 10694406

13. MAR01424
   11-hydroperoxy-H4-neuroprostane + ascorbate ⇌ 11-hydroxy-E4-neuroprostane + dehydroascorbic acid + H2O  (cytosol)
   Evidence: PMID 10694406, 12088281, 10694406, 12088281

14. MAR01425
   11-hydroperoxy-H4-neuroprostane + ascorbate ⇌ 11-hydroxy-D4-neuroprostane + dehydroascorbic acid + H2O  (cytosol)
   Evidence: PMID 12088281, 10694406

15. MAR01426
   13-hydroperoxy-H4-neuroprostane + ascorbate ⇌ 13-hydroxy-E4-neuroprostane + dehydroascorbic acid + H2O  (cytosol)
   Evidence: PMID 12088281, 10694406

16. MAR01429
   14-hydroperoxy-H4-neuroprostane + ascorbate ⇌ 14-hydroxy-D4-neuroprostane + dehydroascorbic acid + H2O  (cytosol)
   Evidence: PMID 12088281, 10694406

17. MAR01432
   20-hydroperoxy-H4-neuroprostane + ascorbate ⇌ 20-hydroxy-D4-neuroprostane + dehydroascorbic acid + H2O  (cytosol)
   Evidence: PMID 12088281, 10694406

18. MAR01433
   20-hydroperoxy-H4-neuroprostane + ascorbate ⇌ 20-hydroxy-E4-neuroprostane + dehydroascorbic acid + H2O  (cytosol)
   Evidence: PMID 12088281, 10694406

19. [peptide]-glycine,ascorbate:oxygen oxidoreductase (2-hydroxylating) (MAR09542), EC 1.14.17.3
   dehydroascorbic acid + H2O + peptidylamidoglycolate ⇌ ascorbate + O2 + peptidylglycine  (cytosol)
   Genes: PAM

20. MAR01406
   11-peroxy-docosahexaenoate + H+ ⇌ DHA + O2-  (cytosol)
   Evidence: PMID 10694406

21. MAR01407
   14-peroxy-docosahexaenoate + H+ ⇌ DHA + O2-  (cytosol)
   Evidence: PMID 10694406

22. MAR01408
   16-peroxy-docosahexaenoate + H+ ⇌ DHA + O2-  (cytosol)
   Evidence: PMID 10694406

23. MAR01409
   17-peroxy-docosahexaenoate + H+ ⇌ DHA + O2-  (cytosol)
   Evidence: PMID 10694406

24. MAR01410
   2 DHA + 3 O2 → 11-peroxy-docosahexaenoate + 4-hydroperoxy-H4-neuroprostane + H+  (cytosol)
   Evidence: PMID 12088281, 10694406

25. MAR01418
   4-hydroperoxy-H4-neuroprostane + 2 H+ ⇌ 4-hydroxy-D4-neuroprostane + H2O  (cytosol)
   Evidence: PMID 12088281, 10694406

26. MAR01419
   4-hydroperoxy-H4-neuroprostane + 2 H+ ⇌ 4-hydroxy-E4-neuroprostane + H2O  (cytosol)
   Evidence: PMID 12088281, 10694406

27. MAR01411
   2 DHA + 3 O2 → 11-peroxy-docosahexaenoate + 7-hydroperoxy-H4-neuroprostane + H+  (cytosol)
   Evidence: PMID 12088281, 10694406

28. MAR01412
   2 DHA + 3 O2 → 10-hydroperoxy-H4-neuroprostane + 14-peroxy-docosahexaenoate + H+  (cytosol)
   Evidence: PMID 12088281, 10694406

29. MAR01413
   2 DHA + 3 O2 → 11-hydroperoxy-H4-neuroprostane + 7-peroxy-docosahexaenoate + H+  (cytosol)
   Evidence: PMID 12088281, 10694406

30. MAR01414
   2 DHA + 3 O2 → 13-hydroperoxy-H4-neuroprostane + 17-peroxy-docosahexaenoate + H+  (cytosol)
   Evidence: PMID 12088281, 10694406

31. MAR01427
   13-hydroperoxy-H4-neuroprostane + 2 H+ ⇌ 13-hydroxy-D4-neuroprostane + H2O  (cytosol)
   Evidence: PMID 12088281, 10694406

32. MAR01416
   2 DHA + 3 O2 → 14-peroxy-docosahexaenoate + 17-hydroperoxy-H4-neuroprostane + H+  (cytosol)
   Evidence: PMID 12088281, 10694406

33. MAR01430
   17-hydroperoxy-H4-neuroprostane + 2 H+ ⇌ 17-hydroxy-E4-neuroprostane + H2O  (cytosol)
   Evidence: PMID 12088281, 10694406

34. MAR01431
   17-hydroperoxy-H4-neuroprostane + 2 H+ ⇌ 17-hydroxy-D4-neuroprostane + H2O  (cytosol)
   Evidence: PMID 12088281, 10694406

35. MAR01417
   2 DHA + 3 O2 → 16-peroxy-docosahexaenoate + 20-hydroperoxy-H4-neuroprostane + H+  (cytosol)
   Evidence: PMID 12088281, 10694406

36. Dextrin 6-alpha-D-glucanohydrolase (MAR09464), EC 3.2.1.3, 3.2.1.10
   dextrin + H2O → dextrin(n-1) + glucose  (cytosol)
   Genes: SI or KANSL3 or SETD5 or EIF4EBP3 or MGAM

37. Isomaltose 6-alpha-D-glucanohydrolase (MAR09465), EC 3.2.1.10
   H2O + isomaltose → 2 glucose  (extracellular)
   Genes: SI
   Evidence: PMID 17194452

38. MAR09466, EC 2.7.1.-
   1-deoxy-1-(N6-lysino)-D-fructose + ATP ⇌ ADP + fructoselysine-3-phosphate + H+  (cytosol)
   Genes: FAM20B or FN3KRP or NOL9 or FN3K or FGGY
   Evidence: PMID 11016445, 11016445

39. MAR09467, EC 2.7.1.-
   ADP + fructoseglycine-ketone-3-phosphate + H+ ⇌ ATP + fructoseglycine  (cytosol)
   Genes: FAM20B or FN3KRP or NOL9 or FN3K or FGGY
   Evidence: PMID 11016445, 11016445

40. MAR09468, EC 3.4.24.16
   H2O + neurotensin → neurotensin 1-10 + neurotensin 11-13  (cytosol)
   Genes: NLN
   Evidence: PMID 11284698, 9257187, 8869556

41. MAR09469, EC 3.4.24.15
   dynorphin A-(1-8) + H2O → dynorphin A-(1-5) + dynorphin A-(6-8)  (cytosol)
   Genes: THOP1
   Evidence: PMID 11284698, 8373360

42. L-iditol:NAD+ 2-oxidoreductase (MAR09470), EC 1.1.1.14
   H+ + L-sorbose + NADH ⇌ L-iditol + NAD+  (cytosol)
   Genes: SORD
   Evidence: PMID 6870831

43. 2',3'-Cyclic UMP 3'-nucleotidohydrolase (MAR09471), EC 3.1.4.37
   2,3-cyclic-UMP + H2O → 3-UMP + H+  (cytosol)
   Genes: CNP
   Evidence: PMID 12225906, 12225906, 12225906, 12225906

44. MAR09472, EC 3.4.14.9
   H2O + neuromedin B → neuromedin B(1-3) + neuromedin B(4-10)  (cytosol)
   Genes: TPP1
   Evidence: PMID 12038963

45. MAR09473, EC 3.4.17.1, 3.4.17.5
   H2O + neuromedin N → leucine + neuromedin N(1-4)  (cytosol)
   Genes: CPA1 or CPA2 or CPA5 or CPA3 or CPA6
   Evidence: PMID 1309362

46. MAR09474, EC 2.1.1.6
   hippurate + SAM → H+ + O-methylhippurate + SAH  (cytosol)
   Genes: COMT or LRRC51
   Evidence: PMID 4436409

47. MAR09475, EC 3.4.21.35
   2 H2O + somatostatin → alanine + glycine + somatostatin fragment 3-14  (cytosol)
   Genes: KLK1 or KLK2
   Evidence: PMID 9355730

48. Hydrolysis of Alanylalanine (MAR06861)
   H2O + D-alanyl-D-alanine ⇌ 2 alanine  (cytosol)
   Genes: CNDP2 or CNDP1
   Evidence: PMID 6993048, 4652039, 4919261, 20178671, 12473676

49. MAR09476, EC 3.4.19.6
   H2O + TRH → 5-oxoproline + histidyl-prolinamide  (cytosol)
   Genes: TRHDE
   Evidence: PMID 10491199

50. MAR09477, EC 3.4.15.1
   H2O + N-acetyl-seryl-aspartyl-lysyl-proline → lysyl-proline + N-acetyl-seryl-aspartate  (cytosol)
   Genes: ACE
   Evidence: PMID 11244003

51. MAR09478, EC 3.4.15.-
   beta-casomorphin + H2O → beta-casomorphin (1-6) + isoleucine  (cytosol)
   Genes: ACE2
   Evidence: PMID 10969042, 11815627

52. MAR09479, EC 3.4.15.-
   H2O + neocasomorphin → isoleucine + neocasomorphin (1-5)  (cytosol)
   Genes: ACE2
   Evidence: PMID 10969042, 11815627

53. MAR09480, EC 3.4.15.-
   apelin-13 + H2O → apelin-(1-12) + phenylalanine  (cytosol)
   Genes: ACE2
   Evidence: PMID 11815627, 10969042, 11384769

54. MAR09481, EC 3.4.21.39
   2 H2O + kinetensin → kinetensin 1-7 + leucine + phenylalanine  (cytosol)
   Genes: CMA1
   Evidence: PMID 1800960

55. MAR09482, EC 3.4.17.1, 3.4.17.5
   H2O + kinetensin → kinetensin 1-8 + leucine  (cytosol)
   Genes: CPA1 or CPA2 or CPA5 or CPA3 or CPA6
   Evidence: PMID 1800960

56. MAR09483, EC 3.4.21.59
   2 H2O + kinetensin → kinetensin 1-3 + kinetensin 4-8 + leucine  (extracellular)
   Genes: TPSD1 or TPSAB1 or TPSB2
   Evidence: PMID 1800960

57. P1,P4-bis(5'-guanosyl)-tetraphosphate guanylylhydrolase (MAR09484), EC 3.6.1.17
   H2O + P1,P4-bis(5-guanosyl)-tetraphosphate → GMP + GTP + 2 H+  (cytosol)
   Genes: NUDT2

58. [1,4-(N-Acetyl-beta-D-glucosaminyl)]n glycanohydrolase (MAR09485), EC 3.2.1.14
   chitin + H2O → chitin(n-1) + N-acetylglucosamine  (cytosol)
   Genes: MANSC1 or CHI3L1 or CHIT1 or CHIA

59. glycoprotein-N-acetyl-D-glucosaminyl-phospho-D-mannose N-acetyl-D-glucosaminylphosphohydrolase (MAR09548), EC 3.1.4.45
   glycoprotein-N-acetyl-D-glucosaminyl-phospho-D-mannose + H2O ⇌ glycoprotein-phospho-D-mannose + N-acetylglucosamine  (cytosol)
   Genes: NAGPA

60. NAD+:poly(adenosine diphosphate D-ribose)ADP-D-ribosyltransferase (MAR09487), EC 2.4.2.30
   (ADP-D-ribosyl)n+1-acceptor + NAD+ ⇌ (ADP-D-ribosyl)n-acceptor + H+ + nicotinamide  (cytosol)
   Genes: (TNKS2 and TNKS) or PARP3 or PARP12 or PARP4 or ZC3HAV1 or PARP11 or PARP2 or PARP6 or PARP9 or PARP16 or PARP1 or PARP8 or TIPARP or PARP14 or PARP15 or PARP10

61. Ubiquitin-C-terminal-thiolester hydrolase (MAR09490), EC 3.1.2.15
   H2O + ubiquitin C terminal thiolester → H+ + thiol + ubiquitin  (cytosol)
   Genes: USP2 or USP28 or USP36 or USP13 or OTUD5 or USP33 or CYLD or USP40 or USP48 or USP14 or USP11 or USP10 or USP31 or USP42 or USP46 or USP5 or USP4 or USP9Y or USP34 or USP35 or USP45 or STAMBP or USP22 or USP9X or USP6 or USP29 or USP26 or USP30 or USP15 or USP37 or USP44 or USP20 or STAMBPL1 or USP8 or USP3 or USP21 or USP12 or USP43 or USP25 or USP16 or USP41P or USP24 or USP1 or USP49 or USP38 or USP47 or USP32 or USP19 or USP18 or USP7 or USP17L2 or USP17L5 or USP17L30 or USP17L26 or USP17L25 or USP17L28 or USP17L29 or USP17L24 or USP17L27 or USP51 or USP17L22 or USP27X

62. MAR09491, EC 6.3.2.19
   [protein]-L-lysine + ATP + ubiquitin → [protein]-N-ubiquityllysine + AMP + PPi  (cytosol)
   Genes: (RNF40 and RNF20) or (UBA2 and SAE1) or (RNF2 and RING1) or HECW1 or MYCBP2 or MYLIP or UBE3C or RNF216 or UBR7 or RNF14 or UBR2 or UBA6 or RNF19A or NEDD4L or NEDD4 or RNF126 or RAD18 or HLTF or UBE2D1 or CHFR or MKRN2 or UBE2T or UBE2A or UBE2K or ITCH or UBE2D4 or CNOT4 or RNF13 or HACE1 or HUWE1 or BRAP or MUL1 or RNF31 or HECTD1 or MARCHF2 or CDC34 or CCNB1IP1 or RNF125 or MIB1 or MID1 or MGRN1 or STUB1 or UBE2I or HERC1 or UBE2W or UBR5 or CBLL1 or NRF1 or UBE2R2 or NEURL1 or UBE2S or RNF167 or SMURF2 or UBE2D3 or UBE4A or CBL or RNF8 or RNF130 or UBE3A or CBLB or FANCL or BIRC6 or RNF19B or RNF146 or UBE2B or TRIM32 or RBBP6 or WWP1 or HECTD3 or UBR4 or HERC2 or UBE2M or UBE4B or UBA1 or UBE2D2 or TRAF7 or TRIM5 or UBE2G1 or RNF128 or MKRN1 or RNF138 or MDM2 or MARCHF7 or RNF144B or BARD1 or HECW2 or HERC3 or RNF185 or MARCHF9 or UBE2Q2 or CBLC or COP1 or UBR3 or MARCHF4 or UBA3 or MARCHF1 or MARCHF6 or RNF217 or SHPRH or UHRF2 or LRSAM1 or HERC4 or UBE3B or RNF144A or TRIP12 or TRIM11 or SH3RF1 or SH3RF2 or UBE2L6 or TRIM63 or UBE2Z or UBR1 or AMFR or UBE2J2 or UBE2Q1 or SYVN1 or ZSWIM2 or RNF149 or RNF25 or RCHY1 or RNF123 or RNF180 or HECTD2 or MARCHF8 or RAG1 or RNF187 or RFWD3 or UBE2E3 or UBE2E1 or RNF139 or SH3RF3 or MARCHF10 or MARCHF3 or UBE2C or CBLL2 or UBE2O or RNF152 or UBE2U or UBE2N or MKRN3 or ZNRF2 or RNF182 or PJA1 or SIAH2 or RNF41 or UBA7 or UBE2E2 or TTC3 or MARCHF11 or UBE2F or UBE2G2 or PRKN or UBE2L3 or ZNRF1 or UBE2H or NHLRC1 or RNF133 or SIAH1 or TRIM33 or MIB2 or TOPORS or MARCHF5 or WWP2 or SMURF1 or UBE2J1 or DZIP3 or PJA2 or RNF5 or NEURL1B or UBE2QL1 or RNF103 or RNF115 or UHRF1

63. Peptidylproline cis-trans-isomerase (MAR09492), EC 5.2.1.8
   peptidylproline-(omega=0) ⇌ peptidylproline-(omega=180)  (cytosol)
   Genes: (PPIE and PPWD1 and PPIL1 and PPIL3) or FKBP4 or FKBP6 or FKBP7 or FKBP1A or FKBP5 or PPIL2 or FKBP3 or PIN4 or FKBP8 or FKBP14 or PPIF or NKTR or FKBP1B or FKBP9 or PIN1 or PPIL4 or FKBP11 or PPIG or FKBP10 or CWC27 or PPIB or PPIC or PPID or PPIH or FKBP2 or PPIA or PPIAL4G or PPIAL4A or PPIAL4C or PPIAL4E

64. Acetyl-CoA:histone acetyltransferase (MAR09495), EC 2.3.1.48
   CoA + H+ + histone-N6-acetyl-L-lysine ⇌ acetyl-CoA + histone-L-lysine  (cytosol)
   Genes: (CREBBP and NCOA3) or KAT6A or NCOA1 or EP300 or KAT8 or KAT2A or KAT2B or GTF3C4 or HAT1 or CDY2B or ELP3 or CLOCK or KAT7 or KAT6B or CDY1 or CDY1B or KAT5 or CDY2A or OGA

65. Acetyl-CoA:arylamine N-acetyltransferase (MAR09527), EC 2.3.1.5
   acetanilide + CoA ⇌ acetyl-CoA + aniline  (cytosol)
   Genes: NAT2 or NAT1

66. Protein-glutamine:amine gamma-glutamyltransferase (MAR09496), EC 2.3.2.13
   [protein]-L-glutamine + alkylamine → [protein]-N5-alkylglutamine + NH4+  (cytosol)
   Genes: TGM1 or TGM5 or F13A1 or TGM3 or F13B or TGM7 or TGM4 or TGM6 or TGM2

67. P1,P3-bis(5'-adenosyl)-triphosphate adenylohydrolase (MAR09497), EC 3.6.1.29
   apppA + H2O → ADP + AMP + 2 H+  (cytosol)
   Genes: FHIT

68. S-palmitoylprotein hydrolase (MAR09499), EC 3.1.2.22
   H2O + S-palmitoylprotein → [protein]-L-cysteine + H+ + palmitate  (cytosol)
   Genes: PPT1 or PPT2 or EGFL8

69. DNA-6-O-methylguanine:protein-L-cysteine S-methyltransferase (MAR09498), EC 2.1.1.63
   [protein]-L-cysteine + DNA containing 6-O-methylguanine → [protein]-S-methyl-L-cysteine + DNA containing guanine  (cytosol)
   Genes: MGMT
   Evidence: PMID 34982531

70. S-Adenosyl-L-methionine:protein-L-isoaspartate O-methyltransferase (MAR09500), EC 2.1.1.77
   [protein]-L-isoaspartate-methyl ester + H+ + SAH ⇌ [protein]-L-isoaspartate + SAM  (cytosol)
   Genes: PCMT1

71. NADPH:ferricytochrome oxidoreductase (MAR09501), EC 1.6.2.4
   2 ferrocytochrome C + H+ + NADP+ ⇌ 2 ferricytochrome C + NADPH  (cytosol)
   Genes: POR

72. MAR09502, EC 3.4.21.26
   H2O + oxytocin → glycinamide + H+ + oxytocin 1-8  (cytosol)
   Genes: PREP

73. ATP:rhodopsin phosphotransferase (MAR09503), EC 2.7.11.14
   ATP + rhodopsin → ADP + phosphorhodopsin  (cytosol)
   Genes: GRK7 or GRK1

74. S-Adenosyl-L-methionine:thiopurine S-methyltransferase (MAR09504), EC 2.1.1.67
   6-methylmercaptopurine + H+ + SAH ⇌ SAM + thiopurine  (cytosol)
   Genes: TPMT

75. alpha-tubulin:L-tyrosine ligase (ADP-forming) (MAR09505), EC 6.3.2.25
   ADP + alpha tubulin + H+ + Pi ⇌ ATP + detyrosinated alpha-tubulin + tyrosine  (cytosol)
   Genes: TTL or BRPF1

76. Polynucleotide 3'-phosphohydrolase (MAR09506), EC 3.1.3.32
   3-phosphopolynucleotide + H2O → Pi + polynucleotide  (cytosol)
   Genes: PNKP

77. 5'-Phosphopolynucleotide 5'-phosphohydrolase (MAR09507), EC 3.1.3.33
   5-phosphopolynucleotide + H2O → Pi + polynucleotide  (cytosol)
   Genes: RNGTT

78. GTP:mRNA guanylyltransferase (MAR09508), EC 2.7.7.50
   (5)ppPur-mRNA + GTP → G(5)pppR-RNA + PPi  (cytosol)
   Genes: RNGTT

79. S-adenosyl-L-methionine:mRNA (guanine-N7-)-methyltransferase (MAR09509), EC 2.1.1.56
   G(5)pppR-RNA + SAM ⇌ m7G(5')pppR-RNA + SAH  (cytosol)
   Genes: RNMT

80. S-adenosyl-L-methionine:5-(N7-methyl 5-triphosphoguanosine)-(purine-ribonucleotide)-[mRNA] 2-O-methyltransferase (MAR09510), EC 2.1.1.57
   H+ + m7G(5')pppRm-RNA (mRNA containing a 2'-O-methylpurine cap) + SAH ⇌ m7G(5')pppR-RNA + SAM  (cytosol)
   Genes: CMTR1

81. S-Adenosyl-L-methionine:mRNA (2'-O-methyladenosine-N6-)-methyltransferase (MAR09511), EC 2.1.1.62
   H+ + m7G(5')pppm6Am (mRNA containing an N6,2'-O-dimethyladenosine cap) + SAH ⇌ m7G(5')pppAm + SAM  (cytosol)
   Genes: METTL3

82. Tetradecanoyl-CoA:glycylpeptide N-tetradecanoyltransferase (MAR09512), EC 2.3.1.97
   CoA + N-tetradecanoylglycylpeptide ⇌ glycylpeptide + myristoyl-CoA  (cytosol)
   Genes: NMT1 or NMT2

83. Nomega,Nomega'-dimethyl-L-arginine dimethylamidohydrolase (MAR09513), EC 3.5.3.18
   H2O + NG,NG-dimethyl-L-arginine → citrulline + dimethylamine  (cytosol)
   Genes: DDAH1 or DDAH2

84. N,N,N-trimethylamine,NADPH:oxygen oxidoreductase (N-oxide-forming) (MAR09514), EC 1.14.13.8
   NADPH + O2 + trimethylamine → H2O + NADP+ + trimethylamine-N-oxide  (cytosol)
   Genes: FMO3 or FMO1 or FMO4 or FMO2 or FMO5

85. N-Acyl-O-acetylneuraminate O-acetylesterase (MAR09515), EC 3.1.1.53
   H2O + N-acetyl-O-acetylneuraminate → acetate + N-acetylneuraminate  (cytosol)
   Genes: SIAE

86. tRNA-guanosine34:queuine tRNA-D-ribosyltransferase (MAR09518), EC 2.4.2.29
   guanine + tRNA-queuine ⇌ queuine + tRNA-guanine  (cytosol)
   Genes: QTRT2 or QTRT1

87. S-Adenosyl-L-methionine:tRNA guanine N2-methyltransferase (MAR09519), EC 2.1.1.214, 2.1.1.215, 2.1.1.216
   H+ + SAH + tRNA containing N2-methylguanine ⇌ SAM + tRNA-guanine  (cytosol)
   Genes: TRMT11 or TRMT1

88. S-Adenosyl-L-methionine:tRNA guanine N7-methyltransferase (MAR09520), EC 2.1.1.33
   SAH + tRNA containing N7-methylguanine ⇌ SAM + tRNA-guanine  (cytosol)
   Genes: METTL1

89. S-adenosyl-L-methionine:tRNA 5-methylaminomethyl-2-thiouridine methyltransferase (MAR09521), EC 2.8.1.-
   H+ + SAH + tRNA containing 5-methylaminomethyl-2-thiouridylate ⇌ SAM + tRNA containing 5-aminomethyl-2-thiouridine  (cytosol)
   Genes: TRMU

90. Aminoacyl-tRNA aminoacylhydrolase (MAR09522), EC 3.1.1.29
   H2O + N-substituted aminoacyl tRNA → N-substituted amino acid + tRNA  (cytosol)
   Genes: PTRH2 or MRPL58 or PTRH1

91. delta2-isopentenyl-diphosphate:tRNA isopentenyltransferase (MAR09523), EC 2.5.1.75
   dimethylallyl-PP + tRNA → PPi + tRNA containing 6-isopentenyladenosine  (cytosol)
   Genes: TRIT1

92. tRNA-uridine uracilmutase (MAR09524), EC 5.4.99.12
   tRNA-pseudouridine ⇌ tRNA-uridine  (cytosol)
   Genes: PUS1

93. MAR09525, EC 2.1.1.137
   arsenite + SAM ⇌ H+ + methylarsonate + SAH  (cytosol)
   Genes: AS3MT

94. ATP:beta-adrenergic-receptor phosphotransferase (MAR09528), EC 2.7.11.15
   [beta-adrenergic-receptor] + ATP + H+ → ADP + phospho-[beta adrenergic receptor]  (cytosol)
   Genes: GRK3 or GRK2

95. N-Acetylmuramoyl-Ala amidohydrolase (MAR09529), EC 3.5.1.28
   H2O + N-acetylmuramoyl-ala → alanine + N-acetylmuramate  (cytosol)
   Genes: PGLYRP1 or PGLYRP3 or PGLYRP2 or PGLYRP4

96. N4-(beta-N-Acetyl-D-glucosaminyl)-L-asparagine amidohydrolase (MAR09530), EC 3.5.1.26
   H2O + N4-(acetyl-beta-D-glucosaminyl)asparagine → aspartate + H+ + N-acetyl-beta-D-glucosaminylamine  (cytosol)
   Genes: AGA

97. N-linked-glycopeptide-(N-acetyl-beta-D-glucosaminyl)-L-asparagine amidohydrolase (MAR09531), EC 3.5.1.52
   4-N-(n-acetyl-D-glucosaminyl)-protein + H2O → N-acetyl-beta-D-glucosaminylamine + peptide-L-aspartate  (cytosol)
   Genes: NGLY1

98. Peptide-L-aspartate,2-oxoglutarate:oxygen oxidoreductase (3-hydroxylating) (MAR09532), EC 1.14.11.16
   AKG + O2 + peptide-L-aspartate → CO2 + peptide-3-hydroxy-L-aspartate + succinate  (cytosol)
   Genes: HIF1AN or ASPH

99. Indole-3-acetamide amidohydrolase (MAR09534), EC 3.5.1.4
   (indol-3-yl)acetamide + H2O → H+ + indoleacetate + NH3  (cytosol)
   Genes: FAAH2

100. ATP:[3-methyl-2-oxobutanoate dehydrogenase (lipoamide)] phosphotransferase (MAR09535), EC 2.7.11.4
   3-methyl-2-oxobutanoate-dehydrogenase-phosphate + ADP ⇌ 3-methyl-2-oxobutanoate-dehydrogenase + ATP + H+  (cytosol)
   Genes: BCKDK

101. sn-Glycero-3-phospho-1-inositol inositolphosphohydrolase (MAR09536), EC 3.1.4.43
   H2O + sn-glycero-3-phospho-1-inositol → glycerol + H+ + inositol-1-phosphate  (cytosol)
   Genes: GDPD2 or ANXA3

102. 1-(sn-glycero-3-phospho)-1D-myo-inositol glycerophosphohydrolase (MAR09537), EC 3.1.4.44
   H2O + sn-glycero-3-phospho-1-inositol → H+ + inositol + sn-glycerol-3-phosphate  (cytosol)
   Genes: GDE1

103. NADH:(quinone-acceptor) oxidoreductase (MAR09538), EC 1.6.5.2, 1.10.99.2
   H+ + NADH + vitamin K ⇌ NAD+ + reduced vitamin K  (cytosol)
   Genes: NQO2 or NQO1

104. L-arginyl-tRNA(Arg):protein arginyltransferase (MAR09541), EC 2.3.2.8
   H+ + L-arginyl-protein + tRNA(arg) ⇌ [protein] + L-arginyl-tRNA(arg)  (cytosol)
   Genes: ATE1

105. L-Glutaminyl-peptide gamma-gluramyltransferase (cyclizing) (MAR09543), EC 2.3.2.5
   L-glutaminyl-peptide → 5-oxoprolyl-peptide + NH3  (cytosol)
   Genes: QPCT

106. peptide-L-methionine:thioredoxin-disulfide S-oxidoreductase [L-methionine (S)-S-oxide-forming] (MAR09544), EC 1.8.4.11
   H2O + oxidized thioredoxin + peptide-L-methionine ⇌ peptide-L-methionine-(S)-S-oxide + thioredoxin  (cytosol)
   Genes: MSRA

107. protein-L-lysine:oxygen 6-oxidoreductase (deaminating) (MAR09545), EC 1.4.3.13
   H2O + O2 + peptidyl-L-lysyl-peptide → H2O2 + NH4+ + peptidyl-allysyl-peptide  (cytosol)
   Genes: LOX or LOXL2

108. RNA-3'-phosphate:RNA ligase (cyclizing, AMP-forming) (MAR09546), EC 6.5.1.4
   ATP + RNA-3-terminal-phosphate → AMP + PPi + RNA-terminal-2,3-cyclic-phosphate  (cytosol)
   Genes: RTCA

109. UDP-N-acetyl-D-glucosamine:lysosomal-enzyme N-acetylglucosaminephosphotransferase (MAR09547), EC 2.7.8.17
   lysosomal-enzyme-D-mannose + UDP-N-acetylglucosamine ⇌ lysosomal-enzyme-N-acetyl-D-glucosaminyl-phospho-D-mannose + UMP  (cytosol)
   Genes: GNPTAB

110. S-Adenosyl-L-methionine:2-(3-carboxy-3-aminopropyl)-L-histidine methyltransferase (MAR09549), EC 2.1.1.98
   H+ + peptide-2-[3-carboxy-3-(methylammonio)propyl]-L-histidine + SAH ⇌ peptide-2-(3-carboxy-3-aminopropyl)-L-histidine + SAM  (cytosol)
   Genes: DPH5

111. [methionine synthase]-methylcob(I)alamin,S-adenosylhomocysteine:NADP+ oxidoreductase (MAR09550), EC 1.16.1.8
   2 [methionine synthase]-cob(II)alamin + NADPH + 2 SAM ⇌ 2 [methionine synthase]-methylcob(I)alamin + H+ + NADP+ + 2 SAH  (cytosol)
   Genes: MTRR

112. Formyl-L-methionyl peptide amidohydrolase (MAR09551), EC 3.5.1.88
   formyl-L-methionyl-peptide + H2O → formate + H+ + methionyl-peptide  (cytosol)
   Genes: PDF

113. diphospho-myo-inositol-polyphosphate diphosphohydrolase (MAR09552), EC 3.6.1.52
   diphospho-myo-inositol-polyphosphate + H2O → H+ + myo-inositol-polyphosphate + Pi  (cytosol)
   Genes: NUDT10 or NUDT4 or NUDT11 or NUDT3

114. MAR09553, EC 1.14.11.4
   AKG + O2 + procollagen-L-lysine → CO2 + procollagen-5-hydroxy-L-lysine + succinate  (cytosol)
   Genes: PLOD1 or PLOD3 or PLOD2

115. GTP:5-hydroxy-L-lysine O-phosphotransferase (MAR09801), EC 2.7.1.81
   GTP + L-hydroxylysine ⇌ GDP + 5-Phosphonooxy-L-lysine  (cytosol)
   Genes: HYKK

116. (5R)-5-phosphooxy-L-lysine phosphate-lyase (deaminating (MAR09807), EC 4.2.3.134
   H2O + 5-Phosphonooxy-L-lysine → 2-aminoadipate 6-semialdehyde + H+ + NH3 + Pi  (cytosol)
   Genes: PHYKPL

117. acyloxyacyl hydrolase (MAR09554), EC 3.1.1.77
   3-(acyloxy)acyl group of bacterial toxin + 2 H2O → 3-hydroxyacyl group of bacterial toxin + 2 H+ + 2 fatty acid pool  (cytosol)
   Genes: AOAH

118. beta-D-Glucosyl-2-coumarinate glucohydrolase (MAR09555), EC 3.2.1.21
   cis-beta-D-glucosyl-2-hydroxycinnamate + H2O → cis-2-hydroxycinnamate + glucose + H+  (cytosol)
   Genes: GBA3

119. MAR09556, EC 3.2.1.23
   H2O + lactose-6-phosphate → lactose + Pi  (extracellular)
   Genes: LCT and GLB1L and GLB1 and TMPPE
   Evidence: PMID 3109378

120. N-acetyl-L-glutamate-5-semialdehyde:NADP+ 5-oxidoreductase (phosphrylating) (MAR09557), EC 1.2.1.41
   H+ + N-acetyl-L-glutamate-5-phosphate + NADPH → N-acetyl-L-glutamate 5-semialdehyde + NADP+ + Pi  (mitochondria)
   Genes: ALDH18A1

121. 2-phosphoglycolate phosphohydrolase (MAR09558), EC 3.1.3.18
   2-phosphoglycolate + H2O → glycolate + Pi  (cytosol)
   Genes: PGP

122. CTP:choline-phosphate cytidylyltransferase (MAR09559), EC 2.7.7.15
   CTP + H+ + N-trimethyl-2-aminoethylphosphonate → CMP-N-trimethyl-2-aminoethylphosphonate + PPi  (cytosol)
   Genes: PCYT1B or PCYT1A

123. CTP:ethanolamine-phosphate cytidylyltransferase (MAR09560), EC 2.7.7.14
   2-aminoethylphosphonate + CTP + H+ → CMP-2-aminoethylphosphonate + PPi  (cytosol)
   Genes: PCYT2

124. retinyl-palmitate palmitohydrolase (MAR09561)
   H2O + retinyl palmitate → H+ + palmitate + retinol  (extracellular)
   Genes: CLPS
   Evidence: PMID 10769148, 8017323

125. MAR09562, EC 1.4.3.6, 1.4.3.21, 1.4.3.22
   N-methylputrescine + O2 → 1-methylpyrrolinium + H+ + H2O2 + NH3  (cytosol)
   Genes: AOC1 or AOC3 or AOC2

126. Aldehyde:NAD+ oxidoreductase (MAR09563), EC 1.2.1.3
   H2O + NAD+ + perillyl aldehyde → 2 H+ + NADH + perillic acid  (cytosol)
   Genes: ALDH3A2 or ALDH2 or ALDH1B1 or ALDH9A1 or ALDH7A1

127. Aldehyde:NAD+ oxidoreductase (MAR09564), EC 1.2.1.4, 1.2.1.5
   H2O + NAD+ + perillyl aldehyde → 2 H+ + NADH + perillic acid  (mitochondria)
   Genes: ALDH2 or ALDH1B1 or ALDH7A1

128. trans-2-Methyl-5-isopropylhexa-2,5-dienoyl-CoA hydro-lyase (MAR09565), EC 4.2.1.18
   H2O + trans-2-methyl-5-isopropylhexa-2,5-dienoyl-CoA → 3-hydroxy-2,6-dimethyl-5-methylene-heptanoyl-CoA  (mitochondria)
   Genes: AUH

129. trans-2-Methyl-5-isopropylhexa-2,5-dienoyl-CoA hydro-lyase (MAR09566), EC 5.3.3.-, 5.3.3.8
   H2O + trans-2-methyl-5-isopropylhexa-2,5-dienoyl-CoA → 3-hydroxy-2,6-dimethyl-5-methylene-heptanoyl-CoA  (peroxisome)
   Genes: ECH1 or EHHADH

130. 3-hydroxy-2,6-dimethyl-5-methylene-heptanoyl-CoA hydro-lyase (MAR09567), EC 4.2.1.18
   cis-2-methyl-5-isopropylhexa-2,5-dienoyl-CoA + H2O → 3-hydroxy-2,6-dimethyl-5-methylene-heptanoyl-CoA  (mitochondria)
   Genes: AUH

131. 3-hydroxy-2,6-dimethyl-5-methylene-heptanoyl-CoA hydro-lyase (MAR09568)
   cis-2-methyl-5-isopropylhexa-2,5-dienoyl-CoA + H2O → 3-hydroxy-2,6-dimethyl-5-methylene-heptanoyl-CoA  (peroxisome)
   Genes: ECH1 or EHHADH

132. P1,P4-bis(5'-adenosyl)-tetraphosphate adenylohydrolase (MAR09570), EC 3.6.1.17
   H2O + P1,P4-bis(5-adenosyl)-tetraphosphate → AMP + ATP + 2 H+  (cytosol)
   Genes: NUDT2

133. (5-glutamyl)-peptide:amino-acid 5-glutamyltransferase (MAR09571), EC 2.3.2.2
   gamma-glutamyl-beta-cyanoalanine + H2O → glutamate + H+ + L-3-cyanoalanine  (extracellular)
   Genes: GGT5 or GGT1 or GGTLC2 or GGT7 or GGT6 or GGTLC3
   Evidence: PMID 1968061

134. gamma-glutamyl-beta-aminopropiononitrile amidohydrolase (MAR09572), EC 2.3.2.2
   glutamate + 2 H+ + L-3-cyanoalanine → CO2 + gamma-glutamyl-3-aminopropiononitrile + H2O  (extracellular)
   Genes: GGT5 or GGT1 or GGTLC2 or GGT7 or GGT6 or GGTLC3
   Evidence: PMID 1968061

135. MAR09573, EC 2.4.1.17
   4-hydroxy-all-trans-retinyl-acetate + UDP-glucuronate → H+ + rac-4-hydroxy-4-O-(beta-D-glucuronide)-all-trans-retinyl-acetate + UDP  (cytosol)
   Genes: UGT2B10 or UGT2A3 or UGT2B28 or UGT3A1 or UGT2B4 or UGT1A6 or UGT3A2 or UGT2B7 or UGT2A1 or UGT2B15 or UGT2B17 or UGT2B11 or UGT1A5 or UGT1A9 or UGT1A1 or UGT1A8 or UGT1A10 or UGT1A3 or UGT1A7 or UGT1A4
   Evidence: PMID 10702251

136. MAR09574, EC 2.4.1.17
   4-hydroxy-all-trans-retinyl-acetate + UDP-glucuronate → H+ + rac-4-hydroxy-4-O-(beta-D-glucuronide)-all-trans-retinyl-acetate + UDP  (endoplasmic reticulum)
   Genes: UGT2B10 or UGT2A3 or UGT2B28 or UGT3A1 or UGT2B4 or UGT1A6 or UGT3A2 or UGT2B7 or UGT2A1 or UGT2B15 or UGT2B17 or UGT2B11 or UGT1A5 or UGT1A9 or UGT1A1 or UGT1A8 or UGT1A10 or UGT1A3 or UGT1A7 or UGT1A4
   Evidence: PMID 10702251

137. 5-methyltetrahydropteroyltri-L-glutamate:L-selenohomocysteine Se-methyltransferase (MAR09575), EC 2.1.1.13
   5-methyltetrahydropteroyltri-L-glutamate + selenohomocysteine → selenomethionine + tetrahydropteroyltri-L-glutamate  (cytosol)
   Genes: MTR

138. Formation of Alanylalanine (MAR09798), EC 6.3.2.4
   ATP + 2 D-alanine → ADP + H+ + Pi + D-alanyl-D-alanine  (cytosol)

139. glutathione:insulin oxidoreductase (MAR09806), EC 5.3.4.1
   2 GSH + insulin-(SS) → GSSG + Insulin-(SH)2  (cytosol)
   Genes: PDIA5 or PDIA6 or PDIA4 or TMX3 or PDIA3 or P4HB

140. MAR20009, EC 1.1.1.328, 1.11.1.1, 1.6.5.2
   H+ + NADH + 1,4-benzoquinone → NAD+ + hydroquinone  (nucleus)
   Genes: ADH4

141. MAR20010, EC 1.1.1.328, 1.11.1.1, 1.6.5.2
   H+ + NADH + 1,4-benzoquinone → NAD+ + hydroquinone  (cytosol)
   Genes: ADH4

142. MAR20013, EC 1.1.99.24
   AKG + (S)-3-hydroxybutanoate → acetoacetate + (R)-2-hydroxyglutarate  (mitochondria)
   Genes: ADHFE1

143. MAR20044, EC 1.1.1.284
   hydroxymethylglutathione + NADP+ → formylglutathione + H+ + NADPH  (cytosol)
   Genes: ADH5

144. MAR20099, EC 3.1.1.106
   H2O + 2-O-acetyl-ADP-D-ribose → H+ + acetate + ADP-ribose  (nucleus)
   Genes: MACROD2 or MACROD1 or OARD1

145. MAR20100
   H2O + alpha-NAD(+) → H+ + ADP-ribose + nicotinamide  (nucleus)
   Genes: MACROD2 or MACROD1 or OARD1

146. MAR20101, EC 3.1.1.106
   H2O + 3-O-acetyl-ADP-D-ribose → H+ + acetate + ADP-ribose  (nucleus)
   Genes: MACROD1

147. MAR20102
   2-Trans,6-Trans,10-Trans-Geranylgeranyl Diphosphate + menadiol → PPi + menaquinol-4  (cytosol)
   Genes: UBIAD1

148. MAR20103
   2-Trans,6-Trans,10-Trans-Geranylgeranyl Diphosphate + menadiol → PPi + menaquinol-4  (endoplasmic reticulum)
   Genes: UBIAD1

149. MAR20104
   2-Trans,6-Trans,10-Trans-Geranylgeranyl Diphosphate + menadiol → menaquinol-4 + PPi  (Golgi apparatus)
   Genes: UBIAD1

150. MAR20105
   2-Trans,6-Trans,10-Trans-Geranylgeranyl Diphosphate + menadiol → PPi + menaquinol-4  (nucleus)
   Genes: UBIAD1

151. ATP:phosphorylase-b phosphotransferase (MAR09488), EC 2.7.11.19
   2 [phosphorylase B] + 4 ATP → [phosphorylase A] + 4 ADP  (cytosol)
   Genes: (PHKA1 and PHKB and PHKG1) or PHKA2 or CALM2 or PHKG2 or CALM3 or CALM1

152. [Phosphorylase a] phosphohydrolase (MAR09489), EC 3.1.3.17
   [phosphorylase A] + 4 H2O → 2 [phosphorylase B] + 4 H+ + 4 Pi  (cytosol)

153. ATP:myosin-light-chain O-phosphotransferase (MAR09493), EC 2.7.11.18
   MAM00190c + ATP → [myosin light chain]-phosphate + ADP  (cytosol)
   Genes: MYLK or MYLK2 or MYLK3 or MYLK4

154. [Myosin-light-chain]-phosphate phosphohydrolase (MAR09494), EC 3.1.3.53
   [myosin light chain]-phosphate + H2O → MAM00190c + H+ + Pi  (cytosol)

155. [Pyruvate dehydrogenase (lipoamide)]-phosphate phosphohydrolase (MAR09516), EC 3.1.3.43
   [pyruvate dehydrogenase (acetyl transferring)]-phosphate + H2O → [pyruvate dehydrogenase (acetyl transferring)] + Pi  (cytosol)
   Genes: PDP1 or PDP2

156. ATP:[pyruvate dehydrogenase (lipoamide)] phosphotransferase (MAR09517), EC 2.7.11.2
   [pyruvate dehydrogenase (acetyl transferring)] + ATP → [pyruvate dehydrogenase (acetyl transferring)]-phosphate + ADP + H+  (cytosol)
   Genes: PDK4 or PDK2 or PDK3 or PDK1

157. Vitamin K:oxidized-dithiothreitol oxidoreductase (MAR09539), EC 1.1.4.1
   H2O + oxidized dithiothreitol + vitamin K → dithiothreitol + vitamin K epoxide  (cytosol)
   Genes: VKORC1

158. MAR09540, EC 4.4.1.16
   dithiothreitol + selenocysteine → alanine + H+ + oxidized dithiothreitol + selenide  (cytosol)
   Genes: SCLY